# Cardiolipin Biosynthesis CL(13:0/a-15:0/a-17:0/18:2(9Z,11Z)) (SMP0270986)

Organism: Mus musculus
Category: Metabolite Pathway / Metabolic

## Description
Cardiolipin (CL) is an important component of the inner mitochondrial membrane where it constitutes about 20% of the total lipid composition. It is essential for the optimal function of numerous enzymes that are involved in mitochondrial energy metabolism (Wikipedia). Cardiolipin biosynthesis occurs mainly in the mitochondria, but there also exists an alternative synthesis route for CDP-diacylglycerol that takes place in the endoplasmic reticulum. This second route may supplement this pathway. All membrane-localized enzymes are coloured dark green in the image. First, dihydroxyacetone phosphate (or glycerone phosphate) from glycolysis is used by the cytosolic enzyme glycerol-3-phosphate dehydrogenase [NAD(+)] to synthesize sn-glycerol 3-phosphate. Second, the mitochondrial outer membrane enzyme glycerol-3-phosphate acyltransferase esterifies an acyl-group to the sn-1 position of sn-glycerol 3-phosphate to form 1-acyl-sn-glycerol 3-phosphate (lysophosphatidic acid or LPA). Third, the enzyme 1-acyl-sn-glycerol-3-phosphate acyltransferase converts LPA into phosphatidic acid (PA or 1,2-diacyl-sn-glycerol 3-phosphate) by esterifying an acyl-group to the sn-2 position of the glycerol backbone. PA is then transferred to the inner mitochondrial membrane to continue cardiolipin synthesis. Fourth, magnesium-dependent phosphatidate cytidylyltransferase catalyzes the conversion of PA into CDP-diacylglycerol. Fifth, CDP-diacylglycerol--glycerol-3-phosphate 3-phosphatidyltransferase synthesizes phosphatidylglycerophosphate (PGP). Sixth, phosphatidylglycerophosphatase and protein-tyrosine phosphatase dephosphorylates PGP to form phosphatidylglycerol (PG). Last, cardiolipin synthase catalyzes the synthesis of cardiolipin by transferring a phosphatidyl group from a second CDP-diacylglycerol to PG. It requires a divalent metal cation cofactor.

## Proteins
Glycerol-3-phosphate dehydrogenase [NAD(+)], cytoplasmic (Gpd1, P13707); Glycerol-3-phosphate dehydrogenase [NAD(+)], cytoplasmic (Gpd1, Q5DTS5); 1-Acyl-sn-glycerol-3-phosphate acyltransferase epsilon (Agpat5, Q9D1E8); 1-acyl-sn-glycerol-3-phosphate acyltransferase epsilon (Agpat5, Q8CGN6); Phosphatidate cytidylyltransferase 2 (Cds2, Q99L43); Phosphatidate cytidylyltransferase 2 (Cds2, Q6NSU1); CDP-diacylglycerol--glycerol-3-phosphate 3-phosphatidyltransferase, mitochondrial (Pgs1, Q8BHF7); CDP-diacylglycerol--glycerol-3-phosphate 3-phosphatidyltransferase, mitochondrial (Pgs1, Q8R4R7); Phosphatidylglycerophosphatase and protein-tyrosine phosphatase 1 (Ptpmt1, Q66GT5); Phosphatidylglycerophosphatase and protein-tyrosine phosphatase 1 (Ptpmt1, Q9D622); Glycerol-3-phosphate acyltransferase; Cardiolipin synthase

## Genes in the diagram
Gpam, Crls1

## Metabolites
Anteisopentadecanoyl-CoA; CDP-DG(a-17:0/18:2(9Z,11Z)); Coenzyme A; Cytidine monophosphate; Cytidine triphosphate; Dihydroxyacetone phosphate; Glycerol 3-phosphate; Hydrogen Ion; NAD; NADH; PG(16:0/16:0); Phosphate; Pyrophosphate; Tridecanoyl-CoA; Water

## Reactions among these elements
1. Dihydroxyacetone phosphate + NADH => Glycerol 3-phosphate + NAD; catalyst: Glycerol-3-phosphate dehydrogenase [NAD(+)], cytoplasmic (Gpd1)

## References
PMID 3027100, PMID 3755721, PMID 3015943, PMID 1721057, PMID 16682971, PMID 16141072